Fatty acid synthesis in Escherichia coli 6 0172
Subsystem of AGORA2 Escherichia coli 6 0172, a genome-scale metabolic model of Escherichia coli 6 0172, version 2.01. It holds 132 reactions and 13 genes.

- 10-methyl-trans-undec-2-enoyl-ACP + H+ + NADH -> 10-methyl-undecanoyl-ACP + NAD+ in the cytosol. 10-methyl-trans-undec-2-enoyl-ACPNAD+ oxidoreductase (A-specific) (EC 1.3.1.9), encoded by BC30_RS15450.
- 10-methyl-undecanoyl-ACP + H+ + Malonyl-[acyl-carrier protein] -> 12-methyl-3-oxo-tridecanoyl-ACP + acyl carrier protein + CO2 in the cytosol. 10-methyl-undecanoyl-ACPmalonyl-[acyl-carrier-protein] C-acyltransferase (decarboxylating) (EC 2.3.1.41), encoded by BC30_RS17335 and (BC30_RS18205 or BC30_RS17315).
- 12-methyl-3-oxo-tridecanoyl-ACP + H+ + NADPH <-> 12-methyl-3-hydroxy-tridecanoyl-ACP + NADP+ in the cytosol. 12-methyl-3-oxo-tridecanoyl-ACPNADP+ oxidoreductase (EC 1.1.1.100), encoded by BC30_RS17325 or BC30_RS18225.
- acyl carrier protein + CO2 + H2O + Myristoyl-ACP (n-C14:0ACP) + 2 NADP+ -> Dodecanoyl-ACP (n-C12:0ACP) + 3 H+ + Malonyl-[acyl-carrier protein] + 2 NADPH in the cytosol. Fatty-acyl-ACP synthase (n-C14:0ACP), reversed, no gene assigned.
- Dodecanoyl-ACP (n-C12:0ACP) + H+ + Malonyl-[acyl-carrier protein] -> 3-Oxotetradecanoyl-[acyl-carrier protein] + acyl carrier protein + CO2 in the cytosol. 3-oxoacyl-[acyl-carrier-protein] synthase (n-C14:0) (EC 2.3.1.41), encoded by ((BC30_RS17315 or BC30_RS18205) and BC30_RS17335) or BC30_RS09905.
- 3-Oxotetradecanoyl-[acyl-carrier protein] + H+ + NADPH <-> (R)-3-Hydroxytetradecanoyl-[acyl-carrier protein] + NADP+ in the cytosol. 3-oxoacyl-[acyl-carrier-protein] reductase (n-C14:0) (EC 1.1.1.100), encoded by BC30_RS18225 or BC30_RS17325.
- (R)-3-Hydroxytetradecanoyl-[acyl-carrier protein] -> H2O + trans-Tetradec-2-enoyl-[acyl-carrier protein] in the cytosol. 3-hydroxyacyl-[acyl-carrier-protein] dehydratase (n-C14:0) (EC 4.2.1.59), no gene assigned.
- H+ + NADH + trans-Tetradec-2-enoyl-[acyl-carrier protein] -> Myristoyl-ACP (n-C14:0ACP) + NAD+ in the cytosol. enoyl-[acyl-carrier-protein] reductase (NADH) (n-C14:0) (EC 1.3.1.9), encoded by BC30_RS15450.
- H+ + Malonyl-[acyl-carrier protein] + Myristoyl-ACP (n-C14:0ACP) -> 3-Oxohexadecanoyl-[acyl-carrier protein] + acyl carrier protein + CO2 in the cytosol. 3-oxoacyl-[acyl-carrier-protein] synthase (n-C16:0) (EC 2.3.1.41), encoded by ((BC30_RS18205 or BC30_RS17315) and BC30_RS17335) or BC30_RS09905.
- 3-Oxohexadecanoyl-[acyl-carrier protein] + H+ + NADPH <-> R-3-hydroxypalmitoyl-[acyl-carrier protein] + NADP+ in the cytosol. 3-oxoacyl-[acyl-carrier-protein] reductase (n-C16:0) (EC 1.1.1.100), encoded by BC30_RS17325 or BC30_RS18225.
- R-3-hydroxypalmitoyl-[acyl-carrier protein] -> H2O + trans-Hexadec-2-enoyl-[acyl-carrier protein] in the cytosol. 3-hydroxyacyl-[acyl-carrier-protein] dehydratase (n-C16:0) (EC 4.2.1.59), no gene assigned.
- H+ + NADH + trans-Hexadec-2-enoyl-[acyl-carrier protein] -> NAD+ + Palmitoyl-ACP (n-C16:0ACP) in the cytosol. enoyl-[acyl-carrier-protein] reductase (NADH) (n-C16:0) (EC 1.3.1.9), encoded by BC30_RS15450.
- H+ + Malonyl-[acyl-carrier protein] + Palmitoyl-ACP (n-C16:0ACP) -> 3-Oxooctadecanoyl-[acyl-carrier protein] + acyl carrier protein + CO2 in the cytosol. 3-oxoacyl-[acyl-carrier-protein] synthase (n-C18:0) (EC 2.3.1.41), encoded by (BC30_RS18205 or BC30_RS17315) and BC30_RS17335.
- 3-Oxooctadecanoyl-[acyl-carrier protein] + H+ + NADPH <-> (R)-3-Hydroxyoctadecanoyl-[acyl-carrier protein] + NADP+ in the cytosol. 3-oxoacyl-[acyl-carrier-protein] reductase (n-C18:0) (EC 1.1.1.100), encoded by BC30_RS17325 or BC30_RS18225.
- (R)-3-Hydroxyoctadecanoyl-[acyl-carrier protein] -> H2O + trans-octadec-2-enoyl-[acyl-carrier protein] in the cytosol. 3-hydroxyacyl-[acyl-carrier-protein] dehydratase (n-C18:0) (EC 4.2.1.59), no gene assigned.
- H+ + NADH + trans-octadec-2-enoyl-[acyl-carrier protein] -> NAD+ + Octadecanoyl-ACP (n-C18:0ACP) in the cytosol. enoyl-[acyl-carrier-protein] reductase (NADH) (n-C18:0) (EC 1.3.1.9), encoded by BC30_RS15450.
- H+ + Malonyl-[acyl-carrier protein] + Octanoyl-ACP (n-C8:0ACP) -> 3-Oxodecanoyl-[acyl-carrier protein] + acyl carrier protein + CO2 in the cytosol. 3-oxoacyl-[acyl-carrier-protein] synthase (n-C10:0) (EC 2.3.1.41), encoded by ((BC30_RS18205 or BC30_RS17315) and BC30_RS17335) or BC30_RS09905.
- 3-Oxodecanoyl-[acyl-carrier protein] + H+ + NADPH <-> (R)-3-Hydroxydecanoyl-[acyl-carrier protein] + NADP+ in the cytosol. 3-oxoacyl-[acyl-carrier-protein] reductase (n-C10:0) (EC 1.1.1.100), encoded by BC30_RS17325 or BC30_RS18225.
- (R)-3-Hydroxydecanoyl-[acyl-carrier protein] -> H2O + trans-Dec-2-enoyl-[acyl-carrier protein] in the cytosol. 3-hydroxyacyl-[acyl-carrier-protein] dehydratase (n-C10:0) (EC 4.2.1.59), no gene assigned.
- H+ + NADH + trans-Dec-2-enoyl-[acyl-carrier protein] -> Decanoyl-ACP (n-C10:0ACP) + NAD+ in the cytosol. enoyl-[acyl-carrier-protein] reductase (NADH) (n-C10:0) (EC 1.3.1.9), encoded by BC30_RS15450.
- Decanoyl-ACP (n-C10:0ACP) + H+ + Malonyl-[acyl-carrier protein] -> 3-Oxododecanoyl-[acyl-carrier protein] + acyl carrier protein + CO2 in the cytosol. 3-oxoacyl-[acyl-carrier-protein] synthase (n-C12:0) (EC 2.3.1.41), encoded by ((BC30_RS17315 or BC30_RS18205) and BC30_RS17335) or BC30_RS09905.
- 3-Oxododecanoyl-[acyl-carrier protein] + H+ + NADPH <-> (R)-3-Hydroxydodecanoyl-[acyl-carrier protein] + NADP+ in the cytosol. 3-oxoacyl-[acyl-carrier-protein] reductase (n-C12:0) (EC 1.1.1.100), encoded by BC30_RS17325 or BC30_RS18225.
- (R)-3-Hydroxydodecanoyl-[acyl-carrier protein] -> H2O + trans-Dodec-2-enoyl-[acyl-carrier protein] in the cytosol. 3-hydroxyacyl-[acyl-carrier-protein] dehydratase (n-C12:0) (EC 4.2.1.59), no gene assigned.
- H+ + NADH + trans-Dodec-2-enoyl-[acyl-carrier protein] -> Dodecanoyl-ACP (n-C12:0ACP) + NAD+ in the cytosol. enoyl-[acyl-carrier-protein] reductase (NADH) (n-C12:0) (EC 1.3.1.9), encoded by BC30_RS15450.
- 10-methyl-dodecanoyl-ACP + H+ + Malonyl-[acyl-carrier protein] -> 12-methyl-3-oxo-tetra-decanoyl-ACP + acyl carrier protein + CO2 in the cytosol. 10-methyl-dodecanoyl-ACPmalonyl-[acyl-carrier-protein] C-acyltransferase (decarboxylating) (EC 2.3.1.41), encoded by BC30_RS17335 and (BC30_RS18205 or BC30_RS17315).
- 12-methyl-3-oxo-tetra-decanoyl-ACP + H+ + NADPH <-> 12-methyl-3-hydroxy-tetra-decanoyl-ACP + NADP+ in the cytosol. 12-methyl-3-oxo-tetra-decanoyl-ACPNADP+ oxidoreductase (EC 1.1.1.100), encoded by BC30_RS18225 or BC30_RS17325.
- 12-methyl-3-hydroxy-tetra-decanoyl-ACP -> 12-methyl-trans-tetra-dec-2-enoyl-ACP + H2O in the cytosol. 12-methyl-3-hydroxy-tetra-decanoyl-ACP hydro-lyase (EC 4.2.1.59), no gene assigned.
- 12-methyl-trans-tetra-dec-2-enoyl-ACP + H+ + NADH -> 12-methyl-tetra-decanoyl-ACP + NAD+ in the cytosol. 12-methyl-trans-tetra-dec-2-enoyl-ACPNAD+ oxidoreductase (A-specific) (EC 1.3.1.9), encoded by BC30_RS15450.
- 12-methyl-tetra-decanoyl-ACP + H+ + Malonyl-[acyl-carrier protein] -> 14-methyl-3-oxo-hexa-decanoyl-ACP + acyl carrier protein + CO2 in the cytosol. 12-methyl-tetra-decanoyl-ACPmalonyl-[acyl-carrier-protein] C-acyltransferase (decarboxylating) (EC 2.3.1.41), encoded by (BC30_RS18205 or BC30_RS17315) and BC30_RS17335.
- 14-methyl-3-oxo-hexa-decanoyl-ACP + H+ + NADPH <-> 14-methyl-3-hydroxy-hexa-decanoyl-ACP + NADP+ in the cytosol. 14-methyl-3-oxo-hexa-decanoyl-ACPNADP+ oxidoreductase (EC 1.1.1.100), encoded by BC30_RS17325 or BC30_RS18225.
- 14-methyl-3-hydroxy-hexa-decanoyl-ACP -> 14-methyl-trans-hexa-dec-2-enoyl-ACP + H2O in the cytosol. 14-methyl-3-hydroxy-hexa-decanoyl-ACP hydro-lyase (EC 4.2.1.59), no gene assigned.
- 14-methyl-trans-hexa-dec-2-enoyl-ACP + H+ + NADH -> 14-methyl-hexa-decanoyl-ACP + NAD+ in the cytosol. 14-methyl-trans-hexa-dec-2-enoyl-ACPNAD+ oxidoreductase (A-specific) (EC 1.3.1.9), encoded by BC30_RS15450.
- 11-methyl-dodecanoyl-ACP + H+ + Malonyl-[acyl-carrier protein] -> 13-methyl-3-oxo-tetra-decanoyl-ACP + acyl carrier protein + CO2 in the cytosol. 11-methyl-dodecanoyl-ACPmalonyl-[acyl-carrier-protein] C-acyltransferase (decarboxylating) (EC 2.3.1.41), encoded by BC30_RS17335 and (BC30_RS17315 or BC30_RS18205).
- 13-methyl-3-oxo-tetra-decanoyl-ACP + H+ + NADPH <-> 13-methyl-3-hydroxy-tetra-decanoyl-ACP + NADP+ in the cytosol. 13-methyl-3-oxo-tetra-decanoyl-ACPNADP+ oxidoreductase (EC 1.1.1.100), encoded by BC30_RS17325 or BC30_RS18225.
- 13-methyl-3-hydroxy-tetra-decanoyl-ACP -> 13-methyl-trans-tetra-dec-2-enoyl-ACP + H2O in the cytosol. 13-methyl-3-hydroxy-tetra-decanoyl-ACP hydro-lyase (EC 4.2.1.59), no gene assigned.
- 13-methyl-trans-tetra-dec-2-enoyl-ACP + H+ + NADH -> 13-methyl-tetra-decanoyl-ACP + NAD+ in the cytosol. 13-methyl-trans-tetra-dec-2-enoyl-ACPNAD+ oxidoreductase (A-specific) (EC 1.3.1.9), encoded by BC30_RS15450.
- 13-methyl-tetra-decanoyl-ACP + H+ + Malonyl-[acyl-carrier protein] -> 15-methyl-3-oxo-hexa-decanoyl-ACP + acyl carrier protein + CO2 in the cytosol. 13-methyl-tetra-decanoyl-ACPmalonyl-[acyl-carrier-protein] C-acyltransferase (decarboxylating) (EC 2.3.1.41), encoded by BC30_RS17335 and (BC30_RS17315 or BC30_RS18205).
- 15-methyl-3-oxo-hexa-decanoyl-ACP + H+ + NADPH <-> 15-methyl-3-hydroxy-hexa-decanoyl-ACP + NADP+ in the cytosol. 15-methyl-3-oxo-hexa-decanoyl-ACPNADP+ oxidoreductase (EC 1.1.1.100), encoded by BC30_RS17325 or BC30_RS18225.
- 15-methyl-3-hydroxy-hexa-decanoyl-ACP -> 15-methyl-trans-hexa-dec-2-enoyl-ACP + H2O in the cytosol. 15-methyl-3-hydroxy-hexa-decanoyl-ACP hydro-lyase (EC 4.2.1.59), no gene assigned.
- 15-methyl-trans-hexa-dec-2-enoyl-ACP + H+ + NADH -> 15-methyl-hexa-decanoyl-ACP + NAD+ in the cytosol. 15-methyl-trans-hexa-dec-2-enoyl-ACPNAD+ oxidoreductase (A-specific) (EC 1.3.1.9), encoded by BC30_RS15450.
- 12-methyl-tridecanoyl-ACP + H+ + Malonyl-[acyl-carrier protein] -> 14-methyl-3-oxo-pentadecanoyl-ACP + acyl carrier protein + CO2 in the cytosol. 12-methyl-tridecanoyl-ACPmalonyl-[acyl-carrier-protein] C-acyltransferase (decarboxylating) (EC 2.3.1.41), encoded by (BC30_RS18205 or BC30_RS17315) and BC30_RS17335.
- 14-methyl-3-oxo-pentadecanoyl-ACP + H+ + NADPH <-> 14-methyl-3-hydroxy-pentadecanoyl-ACP + NADP+ in the cytosol. 14-methyl-3-oxo-pentadecanoyl-ACPNADP+ oxidoreductase (EC 1.1.1.100), encoded by BC30_RS18225 or BC30_RS17325.
- 2-methylpropionyl-ACP,isobutyryl-ACP + H+ + Malonyl-[acyl-carrier protein] -> 4-methyl-3-oxo-pentanoyl-ACP + acyl carrier protein + CO2 in the cytosol. 2-methylpropionyl-ACPmalonyl-[acyl-carrier-protein] C-acyltransferase (decarboxylating) (EC 2.3.1.41), encoded by BC30_RS17335 and (BC30_RS18205 or BC30_RS17315).
- 4-methyl-3-oxo-pentanoyl-ACP + H+ + NADPH <-> 4-methyl-3-hydroxy-pentanoyl-ACP + NADP+ in the cytosol. 4-methyl-3-oxo-pentanoyl-ACPNADP+ oxidoreductase (EC 1.1.1.100), encoded by BC30_RS18225 or BC30_RS17325.
- 3-methylbutanoyl-ACP,isovaleryl-ACP + H+ + Malonyl-[acyl-carrier protein] -> 5-methyl-3-oxo-hexanoyl-ACP + acyl carrier protein + CO2 in the cytosol. 3-methylbutanoyl-ACPmalonyl-[acyl-carrier-protein] C-acyltransferase (decarboxylating) (EC 2.3.1.41), encoded by (BC30_RS17315 or BC30_RS18205) and BC30_RS17335.
- 5-methyl-3-oxo-hexanoyl-ACP + H+ + NADPH <-> 5-methyl-3-hydroxy-hexanoyl-ACP + NADP+ in the cytosol. 5-methyl-3-oxo-hexanoyl-ACPNADP+ oxidoreductase (EC 1.1.1.100), encoded by BC30_RS18225 or BC30_RS17325.
- 5-methyl-3-hydroxy-hexanoyl-ACP -> 5-methyl-trans-hex-2-enoyl-ACP + H2O in the cytosol. 5-methyl-3-hydroxy-hexanoyl-ACP hydro-lyase (EC 4.2.1.59), no gene assigned.
- 5-methyl-trans-hex-2-enoyl-ACP + H+ + NADH -> 5-methyl-hexanoyl-ACP + NAD+ in the cytosol. 5-methyl-trans-hex-2-enoyl-ACPNAD+ oxidoreductase (A-specific) (EC 1.3.1.9), encoded by BC30_RS15450.
- 5-methyl-hexanoyl-ACP + H+ + Malonyl-[acyl-carrier protein] -> 7-methyl-3-oxo-octanoyl-ACP + acyl carrier protein + CO2 in the cytosol. 5-methyl-hexanoyl-ACPmalonyl-[acyl-carrier-protein] C-acyltransferase (decarboxylating) (EC 2.3.1.41), encoded by BC30_RS17335 and (BC30_RS18205 or BC30_RS17315).
- 7-methyl-3-oxo-octanoyl-ACP + H+ + NADPH <-> 7-methyl-3-hydroxy-octanoyl-ACP + NADP+ in the cytosol. 7-methyl-3-oxo-octanoyl-ACPNADP+ oxidoreductase (EC 1.1.1.100), encoded by BC30_RS18225 or BC30_RS17325.
- 7-methyl-3-hydroxy-octanoyl-ACP -> 7-methyl-trans-oct-2-enoyl-ACP + H2O in the cytosol. 7-methyl-3-hydroxy-octanoyl-ACP hydro-lyase (EC 4.2.1.59), no gene assigned.
- 7-methyl-trans-oct-2-enoyl-ACP + H+ + NADH -> 7-methyl-octanoyl-ACP + NAD+ in the cytosol. 7-methyl-trans-oct-2-enoyl-ACPNAD+ oxidoreductase (A-specific) (EC 1.3.1.9), encoded by BC30_RS15450.
- 7-methyl-octanoyl-ACP + H+ + Malonyl-[acyl-carrier protein] -> 9-methyl-3-oxo-decanoyl-ACP + acyl carrier protein + CO2 in the cytosol. 7-methyl-octanoyl-ACPmalonyl-[acyl-carrier-protein] C-acyltransferase (decarboxylating) (EC 2.3.1.41), encoded by (BC30_RS18205 or BC30_RS17315) and BC30_RS17335.
- 9-methyl-3-oxo-decanoyl-ACP + H+ + NADPH <-> 9-methyl-3-hydroxy-decanoyl-ACP + NADP+ in the cytosol. 9-methyl-3-oxo-decanoyl-ACPNADP+ oxidoreductase (EC 1.1.1.100), encoded by BC30_RS18225 or BC30_RS17325.
- 9-methyl-3-hydroxy-decanoyl-ACP -> 9-methyl-trans-dec-2-enoyl-ACP + H2O in the cytosol. 9-methyl-3-hydroxy-decanoyl-ACP hydro-lyase (EC 4.2.1.59), no gene assigned.
- 9-methyl-trans-dec-2-enoyl-ACP + H+ + NADH -> 9-methyl-decanoyl-ACP + NAD+ in the cytosol. 9-methyl-trans-dec-2-enoyl-ACPNAD+ oxidoreductase (A-specific) (EC 1.3.1.9), encoded by BC30_RS15450.
- 9-methyl-decanoyl-ACP + H+ + Malonyl-[acyl-carrier protein] -> 11-methyl-3-oxo-dodecanoyl-ACP + acyl carrier protein + CO2 in the cytosol. 9-methyl-decanoyl-ACPmalonyl-[acyl-carrier-protein] C-acyltransferase (decarboxylating) (EC 2.3.1.41), encoded by BC30_RS17335 and (BC30_RS17315 or BC30_RS18205).
- 11-methyl-3-oxo-dodecanoyl-ACP + H+ + NADPH <-> 11-methyl-3-hydroxy-dodecanoyl-ACP + NADP+ in the cytosol. 11-methyl-3-oxo-dodecanoyl-ACPNADP+ oxidoreductase (EC 1.1.1.100), encoded by BC30_RS18225 or BC30_RS17325.
- 11-methyl-3-hydroxy-dodecanoyl-ACP -> 11-methyl-trans-dodec-2-enoyl-ACP + H2O in the cytosol. 11-methyl-3-hydroxy-dodecanoyl-ACP hydro-lyase (EC 4.2.1.59), no gene assigned.
- 11-methyl-trans-dodec-2-enoyl-ACP + H+ + NADH -> 11-methyl-dodecanoyl-ACP + NAD+ in the cytosol. 11-methyl-trans-dodec-2-enoyl-ACPNAD+ oxidoreductase (A-specific) (EC 1.3.1.9), encoded by BC30_RS15450.
- 2-methylbutanoyl-ACP,2-methylbutyryl-ACP + H+ + Malonyl-[acyl-carrier protein] -> 4-methyl-3-oxo-hexanoyl-ACP + acyl carrier protein + CO2 in the cytosol. 4-methyl-3-oxo-hexanoyl-ACPmalonyl-[acyl-carrier-protein] C-acyltransferase (decarboxylating) (EC 2.3.1.41), encoded by BC30_RS17335 and (BC30_RS17315 or BC30_RS18205).
- 4-methyl-3-oxo-hexanoyl-ACP + H+ + NADPH <-> 4-methyl-3-hydroxy-hexanoyl-ACP + NADP+ in the cytosol. 4-methyl-3-oxo-hexanoyl-ACPNADP+ oxidoreductase (EC 1.1.1.100), encoded by BC30_RS18225 or BC30_RS17325.
- 4-methyl-3-hydroxy-hexanoyl-ACP -> 4-methyl-trans-hex-2-enoyl-ACP + H2O in the cytosol. 4-methyl-3-hydroxy-hexanoyl-ACP hydro-lyase (EC 4.2.1.59), no gene assigned.
- 4-methyl-trans-hex-2-enoyl-ACP + H+ + NADH -> 4-methyl-hexanoyl-ACP + NAD+ in the cytosol. 4-methyl-trans-hex-2-enoyl-ACPNAD+ oxidoreductase (A-specific) (EC 1.3.1.9), encoded by BC30_RS15450.
- 4-methyl-hexanoyl-ACP + H+ + Malonyl-[acyl-carrier protein] -> 6-methyl-3-oxo-octanoyl-ACP + acyl carrier protein + CO2 in the cytosol. 4-methyl-hexanoyl-ACPmalonyl-[acyl-carrier-protein] C-acyltransferase (decarboxylating) (EC 2.3.1.41), encoded by BC30_RS17335 and (BC30_RS18205 or BC30_RS17315).
- 6-methyl-3-oxo-octanoyl-ACP + H+ + NADPH <-> 6-methyl-3-hydroxy-octanoyl-ACP + NADP+ in the cytosol. 6-methyl-3-oxo-octanoyl-ACPNADP+ oxidoreductase (EC 1.1.1.100), encoded by BC30_RS18225 or BC30_RS17325.
- 6-methyl-3-hydroxy-octanoyl-ACP -> 6-methyl-trans-oct-2-enoyl-ACP + H2O in the cytosol. 6-methyl-3-hydroxy-octanoyl-ACP hydro-lyase (EC 4.2.1.59), no gene assigned.
- 6-methyl-trans-oct-2-enoyl-ACP + H+ + NADH -> 6-methyl-octanoyl-ACP + NAD+ in the cytosol. 6-methyl-trans-oct-2-enoyl-ACPNAD+ oxidoreductase (A-specific) (EC 1.3.1.9), encoded by BC30_RS15450.
- 6-methyl-octanoyl-ACP + H+ + Malonyl-[acyl-carrier protein] -> 8-methyl-3-oxo-decanoyl-ACP + acyl carrier protein + CO2 in the cytosol. 6-methyl-octanoyl-ACPmalonyl-[acyl-carrier-protein] C-acyltransferase (decarboxylating) (EC 2.3.1.41), encoded by (BC30_RS18205 or BC30_RS17315) and BC30_RS17335.
- 8-methyl-3-oxo-decanoyl-ACP + H+ + NADPH <-> 8-methyl-3-hydroxy-decanoyl-ACP + NADP+ in the cytosol. 8-methyl-3-oxo-decanoyl-ACPNADP+ oxidoreductase (EC 1.1.1.100), encoded by BC30_RS18225 or BC30_RS17325.
- 8-methyl-3-hydroxy-decanoyl-ACP -> 8-methyl-trans-dec-2-enoyl-ACP + H2O in the cytosol. 8-methyl-3-hydroxy-decanoyl-ACP hydro-lyase (EC 4.2.1.59), no gene assigned.
- 8-methyl-trans-dec-2-enoyl-ACP + H+ + NADH -> 8-methyl-decanoyl-ACP + NAD+ in the cytosol. 8-methyl-trans-dec-2-enoyl-ACPNAD+ oxidoreductase (A-specific) (EC 1.3.1.9), encoded by BC30_RS15450.
- 8-methyl-decanoyl-ACP + H+ + Malonyl-[acyl-carrier protein] -> 10-methyl-3-oxo-dodecanoyl-ACP + acyl carrier protein + CO2 in the cytosol. 8-methyl-decanoyl-ACPmalonyl-[acyl-carrier-protein] C-acyltransferase (decarboxylating) (EC 2.3.1.41), encoded by (BC30_RS17315 or BC30_RS18205) and BC30_RS17335.
- 10-methyl-3-oxo-dodecanoyl-ACP + H+ + NADPH <-> 10-methyl-3-hydroxy-dodecanoyl-ACP + NADP+ in the cytosol. 10-methyl-3-oxo-dodecanoyl-ACPNADP+ oxidoreductase (EC 1.1.1.100), encoded by BC30_RS17325 or BC30_RS18225.
- 10-methyl-3-hydroxy-dodecanoyl-ACP -> 10-methyl-trans-dodec-2-enoyl-ACP + H2O in the cytosol. 10-methyl-3-hydroxy-dodecanoyl-ACP hydro-lyase (EC 4.2.1.59), no gene assigned.
- 10-methyl-trans-dodec-2-enoyl-ACP + H+ + NADH -> 10-methyl-dodecanoyl-ACP + NAD+ in the cytosol. 10-methyl-trans-dodec-2-enoyl-ACPNAD+ oxidoreductase (A-specific) (EC 1.3.1.9), encoded by BC30_RS15450.
- 4-methyl-pentanoyl-ACP + H+ + Malonyl-[acyl-carrier protein] -> 6-methyl-3-oxo-heptanoyl-ACP + acyl carrier protein + CO2 in the cytosol. 4-methyl-pentanoyl-ACPmalonyl-[acyl-carrier-protein] C-acyltransferase (decarboxylating) (EC 2.3.1.41), encoded by BC30_RS17335 and (BC30_RS18205 or BC30_RS17315).
- 6-methyl-3-oxo-heptanoyl-ACP + H+ + NADPH <-> 6-methyl-3-hydroxy-heptanoyl-ACP + NADP+ in the cytosol. 6-methyl-3-oxo-heptanoyl-ACPNADP+ oxidoreductase (EC 1.1.1.100), encoded by BC30_RS17325 or BC30_RS18225.
- Butyryl-ACP (n-C4:0ACP) + H+ + Malonyl-[acyl-carrier protein] -> 3-Oxohexanoyl-[acyl-carrier protein] + acyl carrier protein + CO2 in the cytosol. 3-oxoacyl-[acyl-carrier-protein] synthase (n-C6:0) (EC 2.3.1.41), encoded by (BC30_RS17335 and (BC30_RS17315 or BC30_RS18205)) or BC30_RS09905.
- 3-Oxohexanoyl-[acyl-carrier protein] + H+ + NADPH <-> (R)-3-Hydroxyhexanoyl-[acyl-carrier protein] + NADP+ in the cytosol. 3-oxoacyl-[acyl-carrier-protein] reductase (n-C6:0) (EC 1.1.1.100), encoded by BC30_RS18225 or BC30_RS17325.
- (R)-3-Hydroxyhexanoyl-[acyl-carrier protein] -> H2O + trans-Hex-2-enoyl-[acyl-carrier protein] in the cytosol. 3-hydroxyacyl-[acyl-carrier-protein] dehydratase (n-C6:0) (EC 4.2.1.59), no gene assigned.
- H+ + NADH + trans-Hex-2-enoyl-[acyl-carrier protein] -> Hexanoyl-ACP (n-C6:0ACP) + NAD+ in the cytosol. enoyl-[acyl-carrier-protein] reductase (NADH) (n-C6:0) (EC 1.3.1.9), encoded by BC30_RS15450.
- H+ + Hexanoyl-ACP (n-C6:0ACP) + Malonyl-[acyl-carrier protein] -> 3-Oxooctanoyl-[acyl-carrier protein] + acyl carrier protein + CO2 in the cytosol. 3-oxoacyl-[acyl-carrier-protein] synthase (n-C8:0) (EC 2.3.1.41), encoded by ((BC30_RS18205 or BC30_RS17315) and BC30_RS17335) or BC30_RS09905.
- 3-Oxooctanoyl-[acyl-carrier protein] + H+ + NADPH <-> (R)-3-Hydroxyoctanoyl-[acyl-carrier protein] + NADP+ in the cytosol. 3-oxoacyl-[acyl-carrier-protein] reductase (n-C8:0) (EC 1.1.1.100), encoded by BC30_RS17325 or BC30_RS18225.
- (R)-3-Hydroxyoctanoyl-[acyl-carrier protein] -> H2O + trans-Oct-2-enoyl-[acyl-carrier protein] in the cytosol. 3-hydroxyacyl-[acyl-carrier-protein] dehydratase (n-C8:0) (EC 4.2.1.59), no gene assigned.
- H+ + NADH + trans-Oct-2-enoyl-[acyl-carrier protein] -> NAD+ + Octanoyl-ACP (n-C8:0ACP) in the cytosol. enoyl-[acyl-carrier-protein] reductase (NADH) (n-C8:0) (EC 1.3.1.9), encoded by BC30_RS15450.
- 6-methyl-heptanoyl-ACP + H+ + Malonyl-[acyl-carrier protein] -> 8-methyl-3-oxo-nonanoyl-ACP + acyl carrier protein + CO2 in the cytosol. 6-methyl-heptanoyl-ACPmalonyl-[acyl-carrier-protein] C-acyltransferase (decarboxylating) (EC 2.3.1.41), encoded by BC30_RS17335 and (BC30_RS18205 or BC30_RS17315).
- 8-methyl-3-oxo-nonanoyl-ACP + H+ + NADPH <-> 8-methyl-3-hydroxy-nonanoyl-ACP + NADP+ in the cytosol. 8-methyl-3-oxo-nonanoyl-ACPNADP+ oxidoreductase (EC 1.1.1.100), encoded by BC30_RS18225 or BC30_RS17325.
- 8-methyl-nonanoyl-ACP + H+ + Malonyl-[acyl-carrier protein] -> 10-methyl-3-oxo-undecanoyl-ACP + acyl carrier protein + CO2 in the cytosol. 8-methyl-nonanoyl-ACPmalonyl-[acyl-carrier-protein] C-acyltransferase (decarboxylating) (EC 2.3.1.41), encoded by BC30_RS17335 and (BC30_RS18205 or BC30_RS17315).
- 10-methyl-3-oxo-undecanoyl-ACP + H+ + NADPH <-> 10-methyl-3-hydroxy-undecanoyl-ACP + NADP+ in the cytosol. 10-methyl-3-oxo-undecanoyl-ACPNADP+ oxidoreductase (EC 1.1.1.100), encoded by BC30_RS17325 or BC30_RS18225.
- Acetyl-ACP + H+ + Malonyl-[acyl-carrier protein] -> acyl carrier protein + Acetoacetyl-ACP + CO2 in the cytosol. beta-ketoacyl-ACP synthase (EC 2.3.1.41), encoded by (BC30_RS17335 and (BC30_RS17315 or BC30_RS18205)) or BC30_RS09905.
- Acetoacetyl-ACP + H+ + NADPH <-> (3R)-3-Hydroxyacyl-[acyl-carrier protein] + NADP+ in the cytosol. 3-oxoacyl-[acyl-carrier-protein] reductase (n-C4:0) (EC 1.1.1.100), encoded by BC30_RS17325 or BC30_RS18225.
- (3R)-3-Hydroxyacyl-[acyl-carrier protein] -> But-2-enoyl-[acyl-carrier protein] + H2O in the cytosol. 3-hydroxyacyl-[acyl-carrier-protein] dehydratase (n-C4:0) (EC 4.2.1.59), no gene assigned.
- But-2-enoyl-[acyl-carrier protein] + H+ + NADH -> Butyryl-ACP (n-C4:0ACP) + NAD+ in the cytosol. enoyl-[acyl-carrier-protein] reductase (NADH) (n-C4:0) (EC 1.3.1.9), encoded by BC30_RS15450.
- 12-methyl-trans-tridec-2-enoyl-ACP + H+ + NADH -> 12-methyl-tridecanoyl-ACP + NAD+ in the cytosol. 12-methyl-trans-tridec-2-enoyl-ACPNAD+ oxidoreductase (A-specific) (EC 1.3.1.9), encoded by BC30_RS15450.
- 14-methyl-trans-pentadec-2-enoyl-ACP + H+ + NADH -> 14-methyl-pentadecanoyl-ACP + NAD+ in the cytosol. 14-methyl-trans-pentadec-2-enoyl-ACPNAD+ oxidoreductase (A-specific) (EC 1.3.1.9), encoded by BC30_RS15450.
- 4-methyl-trans-pent-2-enoyl-ACP + H+ + NADH -> 4-methyl-pentanoyl-ACP + NAD+ in the cytosol. 4-methyl-trans-pent-2-enoyl-ACPNAD+ oxidoreductase (A-specific) (EC 1.3.1.9), encoded by BC30_RS15450.
- 6-methyl-trans-hept-2-enoyl-ACP + H+ + NADH -> 6-methyl-heptanoyl-ACP + NAD+ in the cytosol. 6-methyl-trans-hept-2-enoyl-ACPNAD+ oxidoreductase (A-specific) (EC 1.3.1.9), encoded by BC30_RS15450.
- 8-methyl-trans-non-2-enoyl-ACP + H+ + NADH -> 8-methyl-nonanoyl-ACP + NAD+ in the cytosol. 8-methyl-trans-non-2-enoyl-ACPNAD+ oxidoreductase (A-specific) (EC 1.3.1.9), encoded by BC30_RS15450.
- 2-Methylprop-2-enoyl-CoA + H2O -> (S)-3-Hydroxyisobutyryl-CoA in the cytosol. 3-hydroxyacyl-CoA dehydratase (3-hydroxyisobutyryl-CoA) (EC 4.2.1.17), encoded by BC30_RS02100 or BC30_RS09840.
- 2-methylcrotonoyl-CoA(4-) + H2O <-> (2S,3S)-3-hydroxy-2-methylbutanoyl-CoA(4-) in the cytosol. 2-Methylprop-2-enoyl-CoA (2-Methylbut-2-enoyl-CoA) (EC 4.2.1.17), encoded by BC30_RS02100 or BC30_RS09840.
- (2S,3S)-3-hydroxy-2-methylbutanoyl-CoA(4-) + NAD+ <-> 2-methylacetoacetyl-CoA(4-) + H+ + NADH in the cytosol. 3-hydroxyacyl-CoA dehydrogenase (2-Methylacetoacetyl-CoA) (EC 1.1.1.35), encoded by ((BC30_RS09840 or BC30_RS02100) and unknown gene) or (BC30_RS09840 or BC30_RS02100).
- ATP + CoA + tetradecanoate (n-C14:0) -> AMP + Diphosphate + Tetradecanoyl-CoA (n-C14:0CoA) in the cytosol. Fatty-Acid- Coenzyme A Ligase (Tetradecanoate) (EC 6.2.1.3), encoded by WP_000954308.1 or BC30_RS12840.
- ATP + CoA + Hexadecanoate (n-C16:0) -> AMP + Palmitoyl-CoA (n-C16:0CoA) + Diphosphate in the cytosol. C160 Fatty Acid Activation (EC 6.2.1.3), encoded by BC30_RS12840 or WP_000954308.1.
- ATP + CoA + Hexadecenoate (n-C16:1) <-> AMP + Hexadecenoyl-CoA (n-C16:1CoA) + Diphosphate in the cytosol. Fatty-Acid- Coenzyme A Ligase (Hexadecenoate), encoded by WP_000954308.1 or BC30_RS12840.
- ATP + CoA + octadecanoate (n-C18:0) -> AMP + Diphosphate + Stearoyl-CoA (n-C18:0CoA) in the cytosol. C180 Fatty Acid Activation (EC 6.2.1.3), encoded by WP_000954308.1 or BC30_RS12840.
- ATP + CoA + octadecenoate (n-C18:1) -> AMP + Octadecenoyl-CoA (n-C18:1CoA) + Diphosphate in the cytosol. C181 Fatty Acid Activation (EC 6.2.1.3), encoded by WP_000954308.1 or BC30_RS12840.
- ATP + CoA + Fatty acid (Anteiso-C15:0) <-> fa4coa,Anteiso-C15:0 CoA Anteisopentadecanoyl-CoA + AMP + Diphosphate in the cytosol. fatty-acid--CoA ligase (ANTEISO15) (EC 6.2.1.3), encoded by BC30_RS12840 or WP_000954308.1.
- ATP + CoA + Fatty acid (Anteiso-C17:0) <-> fa12coa,Anteiso-C17:0 CoA Anteisoheptadecanoyl-CoA + AMP + Diphosphate in the cytosol. fatty-acid--CoA ligase (ANTEISO17) (EC 6.2.1.3), encoded by BC30_RS12840 or WP_000954308.1.
- ATP + CoA + Fatty acid (Iso-C14:0) <-> AMP + fa1coa,Iso-C14:0 CoA Isotetradecanoyl-CoA + Diphosphate in the cytosol. fatty-acid--CoA ligase (ISO14) (EC 6.2.1.3), encoded by WP_000954308.1 or BC30_RS12840.
- ATP + CoA + Fatty acid (Iso-C15:0) <-> AMP + fa3coa,Iso-C15:0 CoA Isopentadecanoyl-CoA + Diphosphate in the cytosol. fatty-acid--CoA ligase (ISO15) (EC 6.2.1.3), encoded by WP_000954308.1 or BC30_RS12840.
- ATP + CoA + Fatty acid (iso-C16:0) <-> AMP + fa6coa,Iso-C16:0 CoA Isohexadecanoyl-CoA + Diphosphate in the cytosol. fatty-acid--CoA ligase (ISO16) (EC 6.2.1.3), encoded by BC30_RS12840 or WP_000954308.1.
- ATP + CoA + Fatty acid (Iso-C17:0) <-> AMP + fa11coa, Iso-C17:0 CoA Isoheptadecanoyl-CoA + Diphosphate in the cytosol. fatty-acid--CoA ligase (ISO17) (EC 6.2.1.3), encoded by WP_000954308.1 or BC30_RS12840.
- Acetoacetyl-CoA + H+ + NADH <-> (S)-3-hydroxybutanoyl-CoA(4-) + NAD+ in the cytosol. 3-hydroxyacyl-CoA dehydrogenase (acetoacetyl-CoA) (EC 1.1.1.35), encoded by (unknown gene and (BC30_RS09840 or BC30_RS02100)) or (BC30_RS09840 or BC30_RS02100).
- (S)-3-hydroxybutanoyl-CoA(4-) <-> crotonoyl-CoA(4-) + H2O in the cytosol. 3-hydroxyacyl-CoA dehydratase (3-hydroxybutanoyl-CoA) (EC 4.2.1.17), encoded by BC30_RS02100 or BC30_RS09840.
- 3-Oxohexanoyl-CoA + H+ + NADH <-> (S)-3-Hydroxyhexanoyl-CoA + NAD+ in the cytosol. 3-hydroxyacyl-CoA dehydrogenase (3-oxohexanoyl-CoA) (EC 1.1.1.35), encoded by (unknown gene and (BC30_RS09840 or BC30_RS02100)) or (BC30_RS02100 or BC30_RS09840).
- 3-Oxooctanoyl-CoA + H+ + NADH <-> (S)-3-Hydroxyoctanoyl-CoA + NAD+ in the cytosol. 3-hydroxyacyl-CoA dehydrogenase (3-oxooctanoyl-CoA) (EC 1.1.1.35), encoded by ((BC30_RS09840 or BC30_RS02100) and unknown gene) or (BC30_RS02100 or BC30_RS09840).
- (S)-3-Hydroxyoctanoyl-CoA <-> H2O + trans-Oct-2-enoyl-CoA in the cytosol. 3-hydroxyacyl-CoA dehydratase (3-hydroxyoctanoyl-CoA) (EC 4.2.1.17), encoded by BC30_RS09840 or BC30_RS02100.
- 3-Oxodecanoyl-CoA + H+ + NADH <-> (S)-3-Hydroxydecanoyl-CoA + NAD+ in the cytosol. 3-hydroxyacyl-CoA dehydrogenase (3-oxodecanoyl-CoA) (EC 1.1.1.35), encoded by ((BC30_RS02100 or BC30_RS09840) and unknown gene) or (BC30_RS02100 or BC30_RS09840).
- (S)-3-Hydroxydecanoyl-CoA <-> trans-Dec-2-enoyl-CoA + H2O in the cytosol. 3-hydroxyacyl-CoA dehydratase (3-hydroxydecanoyl-CoA) (EC 4.2.1.17), encoded by BC30_RS02100 or BC30_RS09840.
- 3-Oxododecanoyl-CoA + H+ + NADH <-> (S)-3-Hydroxydodecanoyl-CoA + NAD+ in the cytosol. 3-hydroxyacyl-CoA dehydrogenase (3-oxododecanoyl-CoA) (EC 1.1.1.35), encoded by ((BC30_RS02100 or BC30_RS09840) and unknown gene) or (BC30_RS09840 or BC30_RS02100).
- (S)-3-Hydroxydodecanoyl-CoA <-> trans-Dodec-2-enoyl-CoA + H2O in the cytosol. 3-hydroxyacyl-CoA dehydratase (3-hydroxydodecanoyl-CoA) (EC 4.2.1.17), encoded by BC30_RS09840 or BC30_RS02100.
- 3-Oxotetradecanoyl-CoA + H+ + NADH <-> (S)-3-Hydroxytetradecanoyl-CoA + NAD+ in the cytosol. 3-hydroxyacyl-CoA dehydrogenase (3-oxotetradecanoyl-CoA) (EC 1.1.1.35), encoded by ((BC30_RS02100 or BC30_RS09840) and unknown gene) or (BC30_RS09840 or BC30_RS02100).
- (S)-3-Hydroxytetradecanoyl-CoA <-> H2O + trans-Tetradec-2-enoyl-CoA in the cytosol. 3-hydroxyacyl-CoA dehydratase (3-hydroxytetradecanoyl-CoA) (EC 4.2.1.17), encoded by BC30_RS02100 or BC30_RS09840.
- 3-oxopalmitoyl-CoA(4-) + H+ + NADH <-> (S)-3-Hydroxyhexadecanoyl-CoA + NAD+ in the cytosol. 3-hydroxyacyl-CoA dehydrogenase (3-oxohexadecanoyl-CoA) (EC 1.1.1.35), encoded by ((BC30_RS09840 or BC30_RS02100) and unknown gene) or (BC30_RS02100 or BC30_RS09840).
- (S)-3-Hydroxyhexadecanoyl-CoA <-> H2O + trans-Hexadec-2-enoyl-CoA in the cytosol. 3-hydroxyacyl-CoA dehydratase (3-hydroxyhexadecanoyl-CoA) (EC 4.2.1.17), encoded by BC30_RS09840 or BC30_RS02100.
- (3S)-3-Hydroxyadipyl-CoA + NAD+ -> H+ + NADH + 3-Oxoadipyl-CoA in the cytosol. 3-hydroxyadipyl-CoA dehydrogenase (NADH) (EC 1.1.1.35), encoded by ((BC30_RS09840 or BC30_RS02100) and unknown gene) or (BC30_RS02100 or BC30_RS09840).
- docosanoylcoa + H2O <-> CoA + Behenic acid + H+ in the cytosol. Palmitoyl Coenzyme A Hydrolase, encoded by BC30_RS10740 or BC30_RS22085.
- H2O + tetracosanoyl-CoA (n-C24:0CoA) <-> CoA + H+ + lignocerate in the cytosol. Palmitoyl Coenzyme A Hydrolase (EC 3.1.2.2), encoded by BC30_RS10740 or BC30_RS22085.
- H2O + nervonyl coenzyme A <-> CoA + H+ + nervonate in the cytosol. RE3237, encoded by BC30_RS22085 or BC30_RS10740.
- 11-cis-eicosenoyl-CoA + H2O <-> Eicosenoic acid + CoA + H+ in the cytosol. RE3238, encoded by BC30_RS10740 or BC30_RS22085.
- cis-13-docosenoyl-CoA + H2O <-> CoA + docosenoic acid (C22:1) + H+ in the cytosol. RE3239, encoded by BC30_RS22085 or BC30_RS10740.

Genes: BC30_RS17325, BC30_RS18225, BC30_RS18205, BC30_RS17315, BC30_RS17335, BC30_RS09905, BC30_RS15450, BC30_RS02100, BC30_RS09840, WP_000954308.1, BC30_RS12840, BC30_RS10740, BC30_RS22085